Organism: Bos taurus
Category: Metabolite Pathway / Metabolic
Propagated by homology from SMP0020079

Description
A triglyceride (TG, triacylglycerol, TAG, or triacylglyceride) is an ester derived from glycerol and three fatty acids. Triglycerides are the main constituents of body fat in humans and other animals, as well as vegetable fat. They are also present in the blood to enable the bidirectional transference of adipose fat and blood glucose from the liver, and are a major component of human skin oils. (Wikipedia) De novo biosynthesis of triglycerides is also known as the phosphatidic acid pathway, and it is mainly associated with the liver and adipose tissue. All membrane-localized enzymes are coloured dark green in the image. First, dihydroxyacetone phosphate (or glycerone phosphate) from glycolysis is used by the cytosolic enzyme glycerol-3-phosphate dehydrogenase [NAD(+)] to synthesize sn-glycerol 3-phosphate. Second, the mitochondrial outer membrane enzyme glycerol-3-phosphate acyltransferase esterifies an acyl-group to the sn-1 position of sn-glycerol 3-phosphate to form 1-acyl-sn-glycerol 3-phosphate (lysophosphatidic acid or LPA). The next three steps are localized to the endoplasmic reticulum membrane. The enzyme 1-acyl-sn-glycerol-3-phosphate acyltransferase converts LPA into phosphatidic acid (1,2-diacyl-sn-glycerol 3-phosphate) by esterifying an acyl-group to the sn-2 position of the glycerol backbone. Next, magnesium-dependent phosphatidate phosphatase catalyzes the conversion of phosphatidic acid into diacylglycerol. Last, the enzyme diacylglycerol O-acyltransferase synthesizes triacylglycerol from diacylglycerol and a fatty acyl-CoA.

References
PMID 16305752, PMID 16276094, PMID 11860120, PMID 19393038, PMID 11827942, PMID 12077321

Pathway: De Novo Triacylglycerol Biosynthesis TG(24:0/14:0/22:1(13Z)) (SMP0153607)